One subsystem of KBase model GCF_000008545.1, a genome-scale metabolic model of Thermotoga maritima MSB8: 9 reactions and 6 genes.
The model file names no subsystems; reactions are grouped by the subsystem or pathway that their identifiers have in BiGG, VMH, KEGG or MetaCyc, so a group may be only a fragment of its pathway.

- 2-Aceto-2-hydroxybutanoate <-> (R)-3-Hydroxy-3-methyl-2-oxopentanoate in the cytosol. (S)-2-Aceto-2-hydroxybutanoate:NADP+ oxidoreductase (isomerizing) (EC 1.1.1.86, 5.4.99.3), encoded by TM0550. KEGG R05069.
- NADP + 2,3-Dihydroxy-3-methylvalerate <-> NADPH + H+ + (R)-3-Hydroxy-3-methyl-2-oxopentanoate in the cytosol. (R)-2,3-Dihydroxy-3-methylpentanoate:NADP+ oxidoreductase (isomerizing) (EC 1.1.1.86), encoded by TM0550. KEGG R05068.
- 3-Isopropylmalate <-> H2O + 2-Isopropylmaleate in the cytosol. 3-Isopropylmalate hydro-lyase (EC 4.2.1.33), encoded by TM0555 or TM0554 or (TM0554 and TM0555). KEGG R04001.
- 2-Isopropylmalate <-> H2O + 2-Isopropylmaleate in the cytosol. 2-Isopropylmalate hydro-lyase (EC 4.2.1.33), encoded by TM0555 or TM0554 or (TM0554 and TM0555). KEGG R03968.
- NAD + 3-Isopropylmalate <-> NADH + H+ + 2-isopropyl-3-oxosuccinate in the cytosol. 3-Isopropylmalate:NAD+ oxidoreductase (EC 1.1.1.85), encoded by TM0556. KEGG R04426.
- 2,3-Dihydroxy-3-methylvalerate -> H2O + 3MOP in the cytosol. (R)-2,3-Dihydroxy-3-methylpentanoate hydro-lyase (EC 4.2.1.9), encoded by TM0551. KEGG R05070.
- NADP + 2,3-Dihydroxy-isovalerate <-> NADPH + H+ + 2-Oxo-3-hydroxyisovalerate in the cytosol. (R)-2,3-Dihydroxy-3-methylbutanoate:NADP+ oxidoreductase (isomerizing) (EC 1.1.1.86), encoded by TM0550. KEGG R04440.
- Pyruvate + L-Valine -> L-Alanine + 3-Methyl-2-oxobutanoate in the cytosol. L-Valine:pyruvate aminotransferase (EC 2.6.1.66), no gene assigned. KEGG R01215.
- H2O + Acetyl-CoA + 3-Methyl-2-oxobutanoate -> CoA + H+ + 2-Isopropylmalate in the cytosol. acetyl-CoA:3-methyl-2-oxobutanoate C-acetyltransferase (thioester-hydrolysing, carboxymethyl-forming) (EC 2.3.3.13, 4.1.3.12), encoded by TM0553. KEGG R01213.

Genes: TM0553, TM0550, TM0555, TM0554, TM0556, TM0551

Subsystem: Valine, leucine and isoleucine biosynthesis